Cardiolipin Biosynthesis CL(20:3(11Z,14Z,17Z)/20:3(11Z,14Z,17Z)/20:4(5Z,8Z,11Z,14Z)/20:4(5Z,8Z,11Z,14Z)) (SMP0333104)

Organism: Mus musculus
Category: Metabolite Pathway / Metabolic

Summary
Cardiolipin (CL) is an important component of the inner mitochondrial membrane where it constitutes about 20% of the total lipid composition. It is essential for the optimal function of numerous enzymes that are involved in mitochondrial energy metabolism (Wikipedia). Cardiolipin biosynthesis occurs mainly in the mitochondria, but there also exists an alternative synthesis route for CDP-diacylglycerol that takes place in the endoplasmic reticulum. This second route may supplement this pathway. All membrane-localized enzymes are coloured dark green in the image. First, dihydroxyacetone phosphate (or glycerone phosphate) from glycolysis is used by the cytosolic enzyme glycerol-3-phosphate dehydrogenase [NAD(+)] to synthesize sn-glycerol 3-phosphate. Second, the mitochondrial outer membrane enzyme glycerol-3-phosphate acyltransferase esterifies an acyl-group to the sn-1 position of sn-glycerol 3-phosphate to form 1-acyl-sn-glycerol 3-phosphate (lysophosphatidic acid or LPA). Third, the enzyme 1-acyl-sn-glycerol-3-phosphate acyltransferase converts LPA into phosphatidic acid (PA or 1,2-diacyl-sn-glycerol 3-phosphate) by esterifying an acyl-group to the sn-2 position of the glycerol backbone. PA is then transferred to the inner mitochondrial membrane to continue cardiolipin synthesis. Fourth, magnesium-dependent phosphatidate cytidylyltransferase catalyzes the conversion of PA into CDP-diacylglycerol. Fifth, CDP-diacylglycerol--glycerol-3-phosphate 3-phosphatidyltransferase synthesizes phosphatidylglycerophosphate (PGP). Sixth, phosphatidylglycerophosphatase and protein-tyrosine phosphatase dephosphorylates PGP to form phosphatidylglycerol (PG). Last, cardiolipin synthase catalyzes the synthesis of cardiolipin by transferring a phosphatidyl group from a second CDP-diacylglycerol to PG. It requires a divalent metal cation cofactor.

Proteins
Glycerol-3-phosphate dehydrogenase [NAD(+)], cytoplasmic (Gpd1, P13707); Glycerol-3-phosphate dehydrogenase [NAD(+)], cytoplasmic (Gpd1, Q5DTS5); 1-Acyl-sn-glycerol-3-phosphate acyltransferase epsilon (Agpat5, Q9D1E8); 1-acyl-sn-glycerol-3-phosphate acyltransferase epsilon (Agpat5, Q8CGN6); Phosphatidate cytidylyltransferase 2 (Cds2, Q99L43); Phosphatidate cytidylyltransferase 2 (Cds2, Q6NSU1); CDP-diacylglycerol--glycerol-3-phosphate 3-phosphatidyltransferase, mitochondrial (Pgs1, Q8BHF7); CDP-diacylglycerol--glycerol-3-phosphate 3-phosphatidyltransferase, mitochondrial (Pgs1, Q8R4R7); Phosphatidylglycerophosphatase and protein-tyrosine phosphatase 1 (Ptpmt1, Q66GT5); Phosphatidylglycerophosphatase and protein-tyrosine phosphatase 1 (Ptpmt1, Q9D622); Glycerol-3-phosphate acyltransferase; Cardiolipin synthase

Genes in the diagram
Gpam, Crls1

Metabolites
CDP-DG(20:4(5Z,8Z,11Z,14Z)/20:4(5Z,8Z,11Z,14Z)); Coenzyme A; Cytidine monophosphate; Cytidine triphosphate; Dihydroxyacetone phosphate; Eicosatrienoyl-CoA; Glycerol 3-phosphate; Hydrogen Ion; NAD; NADH; PG(16:0/16:0); Phosphate; Pyrophosphate; Water

Reactions among these elements
1. Dihydroxyacetone phosphate + NADH => Glycerol 3-phosphate + NAD; enzyme: Glycerol-3-phosphate dehydrogenase [NAD(+)], cytoplasmic (Gpd1)

References
PMID 3027100, PMID 3755721, PMID 3015943, PMID 1721057, PMID 16682971, PMID 16141072